Lreu_ra_me (Lactobacillus_reuteri_MM41A_GEM): pentose phosphate pathway (oxidative branch) I
Organism: Limosilactobacillus reuteri
3 reactions and 3 genes.

1. glucose-6-phosphate dehydrogenase;glucose-6-phosphate 1-dehydrogenase;NADP+-dependent glucose-6-phosphate dehydrogenase
   D-glucose-6-phosphate + NADP+ -> 6-phospho D-glucono-1,5-lactone + NADPH + H+  (unknownCompartment1)
   Genes: MBLCLPDI_01921

2. 6-phosphogluconolactonase
   6-phospho D-glucono-1,5-lactone + H2O -> D-gluconate 6-phosphate + H+  (unknownCompartment1)
   Genes: MBLCLPDI_00660

3. 6-phosphogluconate dehydrogenase, decarboxylating;6-phosphogluconate dehydrogenase (decarboxylating)
   D-gluconate 6-phosphate + NADP+ -> CO2 + NADPH + D-ribulose 5-phosphate  (unknownCompartment1)
   Genes: MBLCLPDI_01922

Genes: MBLCLPDI_01921, MBLCLPDI_01922, MBLCLPDI_00660